# Metabolic pathways - Sediminibacterium planctonicum (part 4 of 6)
KEGG pathway sedt01100
Organism: Sediminibacterium planctonicum (Prokaryotes > Bacteria > Bacteroidota > Sediminibacterium)
Projected from a reference pathway through KEGG orthologs, so not all of it need apply to this organism.

[UDP-MurNAc biosynthesis, Fru-6P => UDP-MurNAc (module M00995, partly present)]
(2) D-Glucosamine 6-phosphate <=> alpha-D-Glucosamine 1-phosphate. Reaction R02060. No gene is listed for this step.
(3) alpha-D-Glucosamine 1-phosphate <=> N-Acetyl-alpha-D-glucosamine 1-phosphate. Reaction R05332. No gene is listed for this step.
(4) N-Acetyl-alpha-D-glucosamine 1-phosphate <=> UDP-N-acetyl-alpha-D-glucosamine. Reaction R00416. No gene is listed for this step.
(5) UDP-N-acetyl-alpha-D-glucosamine <=> UDP-N-acetyl-3-(1-carboxyvinyl)-D-glucosamine. Phosphoenolpyruvate + UDP-N-acetyl-alpha-D-glucosamine <=> UDP-N-acetyl-3-(1-carboxyvinyl)-D-glucosamine + Orthophosphate (R00660, EC 2.5.1.7). Catalysed by UDP-N-acetylglucosamine 1-carboxyvinyltransferase: murA (TEGAF0_18550).
(6) UDP-N-acetyl-3-(1-carboxyvinyl)-D-glucosamine <=> UDP-N-acetylmuramate. UDP-N-acetylmuramate + NAD+ <=> UDP-N-acetyl-3-(1-carboxyvinyl)-D-glucosamine + NADH + H+ (R03191, EC 1.3.1.98). Catalysed by UDP-N-acetylmuramate dehydrogenase: murB (TEGAF0_09560). Alternatively: UDP-N-acetylmuramate + NADP+ <=> UDP-N-acetyl-3-(1-carboxyvinyl)-D-glucosamine + NADPH + H+ (R03192, EC 1.3.1.98). Catalysed by UDP-N-acetylmuramate dehydrogenase: murB.

[Phenylalanine biosynthesis, chorismate => phenylpyruvate => phenylalanine (module M00024, partly present)]
(1) Chorismate <=> Prephenate (R01715, EC 5.4.99.5). Catalysed by chorismate mutase: TEGAF0_09860.
(2) Prephenate <=> Phenylpyruvate. Prephenate <=> Phenylpyruvate + H2O + CO2 (R01373, EC 4.2.1.51). Catalysed by prephenate dehydratase: pheA (TEGAF0_09900).
(3) Phenylpyruvate <=> L-Phenylalanine. L-Phenylalanine + 2-Oxoglutarate <=> Phenylpyruvate + L-Glutamate (R00694, EC 2.6.1.1, 2.6.1.9). Catalysed by aspartate aminotransferase: TEGAF0_05590, aspC2 (TEGAF0_12520); histidinol-phosphate aminotransferase: hisC.

[C1-unit interconversion, prokaryotes (module M00140, partly present)]
(1) Tetrahydrofolate <=> 5,10-Methylenetetrahydrofolate. 5,10-Methylenetetrahydrofolate + Glycine + H2O <=> Tetrahydrofolate + L-Serine (R00945, EC 2.1.2.1). Catalysed by glycine hydroxymethyltransferase: glyA (TEGAF0_13870).
(2) 5,10-Methylenetetrahydrofolate <=> 5,10-Methenyltetrahydrofolate. 5,10-Methylenetetrahydrofolate + NADP+ <=> 5,10-Methenyltetrahydrofolate + NADPH (R01220, EC 1.5.1.5). Catalysed by methylenetetrahydrofolate dehydrogenase (NADP+) / methenyltetrahydrofolate cyclohydrolase: folD (TEGAF0_13710).
(3) 5,10-Methenyltetrahydrofolate <=> 10-Formyltetrahydrofolate. 5,10-Methenyltetrahydrofolate + H2O <=> 10-Formyltetrahydrofolate + H+ (R01655, EC 3.5.4.9). Catalysed by methylenetetrahydrofolate dehydrogenase (NADP+) / methenyltetrahydrofolate cyclohydrolase: folD.
(4) 10-Formyltetrahydrofolate <=> Tetrahydrofolate. Reaction R00943. No gene is listed for this step.

[Isoleucine biosynthesis, pyruvate => 2-oxobutanoate (module M00535, partly present)]
(1) Pyruvate <=> (R)-2-Methylmalate. Reaction R07399. No gene is listed for this step.
(2) (R)-2-Methylmalate <=> 2-Methylmaleate. (R)-2-Methylmalate <=> 2-Methylmaleate + H2O (R03896, EC 4.2.1.35). Catalysed by 3-isopropylmalate/(R)-2-methylmalate dehydratase large subunit: leuC; 3-isopropylmalate/(R)-2-methylmalate dehydratase small subunit: TEGAF0_17220.
(3) 2-Methylmaleate <=> D-erythro-3-Methylmalate. 2-Methylmaleate + H2O <=> D-erythro-3-Methylmalate (R03898, EC 4.2.1.35). Catalysed by 3-isopropylmalate/(R)-2-methylmalate dehydratase large subunit: leuC; 3-isopropylmalate/(R)-2-methylmalate dehydratase small subunit: TEGAF0_17220.
(4) D-erythro-3-Methylmalate <=> 2-Oxobutanoate. 2-Oxobutanoate + CO2 + NADH + H+ <=> D-erythro-3-Methylmalate + NAD+ (R00994, EC 1.1.1.85). Catalysed by 3-isopropylmalate dehydrogenase: leuB_2.

[Menaquinone biosynthesis, modified futalosine pathway (module M00931, partly present)]
(1) Chorismate <=> 3-[(1-Carboxyvinyl)oxy]benzoate. Reaction R10666. No gene is listed for this step.
(2) 3-[(1-Carboxyvinyl)oxy]benzoate <=> 6-Amino-6-deoxyfutalosine. S-Adenosyl-L-methionine + 3-[(1-Carboxyvinyl)oxy]benzoate + H2O <=> 6-Amino-6-deoxyfutalosine + L-Methionine + HCO3- (R10667, EC 2.5.1.120). Catalysed by aminodeoxyfutalosine synthase: mqnC-2 (TEGAF0_05530).
(3) 6-Amino-6-deoxyfutalosine <=> Dehypoxanthine futalosine. Reaction R10668. No gene is listed for this step.
(4) Dehypoxanthine futalosine <=> Cyclic dehypoxanthine futalosine. Dehypoxanthine futalosine + S-Adenosyl-L-methionine <=> Cyclic dehypoxanthine futalosine + 5'-Deoxyadenosine + L-Methionine (R08588, EC 1.21.98.1). Catalysed by cyclic dehypoxanthinyl futalosine synthase: mqnC (TEGAF0_16730).
(5) Cyclic dehypoxanthine futalosine <=> 1,4-Dihydroxy-6-naphthoate. Cyclic dehypoxanthine futalosine <=> 1,4-Dihydroxy-6-naphthoate + Glycerone (R08589, EC 4.1.99.29). Catalysed by 5,8-dihydroxy-2-naphthoate synthase: mqnD (TEGAF0_26690).

[Hydroxyproline degradation, trans-4-hydroxy-L-proline => 2-oxoglutarate (module M00948, partly present)]
(1) Hydroxyproline <=> cis-4-Hydroxy-D-proline (R03296, EC 5.1.1.8). Catalysed by 4-hydroxyproline epimerase: TEGAF0_19790.
(2) cis-4-Hydroxy-D-proline <=> 1-Pyrroline-4-hydroxy-2-carboxylate. Reaction R11428. No gene is listed for this step.
(3) 1-Pyrroline-4-hydroxy-2-carboxylate <=> 2,5-Dioxopentanoate. 1-Pyrroline-4-hydroxy-2-carboxylate + H2O <=> 2,5-Dioxopentanoate + Ammonia (R02280, EC 3.5.4.22). Catalysed by 1-pyrroline-4-hydroxy-2-carboxylate deaminase: TEGAF0_19810.
(4) 2,5-Dioxopentanoate <=> 2-Oxoglutarate. 2,5-Dioxopentanoate + NADP+ + H2O <=> 2-Oxoglutarate + NADPH + H+ (R00264, EC 1.2.1.26, 1.2.1.3). Catalysed by aldehyde dehydrogenase (NAD+): TEGAF0_18030; 2,5-dioxopentanoate dehydrogenase: TEGAF0_19800.

[Serine biosynthesis, glycerate-3P => serine (module M00020, partly present)]
(1) 3-Phospho-D-glycerate <=> 3-Phosphonooxypyruvate. 3-Phospho-D-glycerate + NAD+ <=> 3-Phosphonooxypyruvate + NADH + H+ (R01513, EC 1.1.1.95). Catalysed by D-3-phosphoglycerate dehydrogenase / 2-oxoglutarate reductase: serA (TEGAF0_05330).
(2) 3-Phosphonooxypyruvate <=> O-Phospho-L-serine. O-Phospho-L-serine + 2-Oxoglutarate <=> 3-Phosphonooxypyruvate + L-Glutamate (R04173, EC 2.6.1.52). Catalysed by phosphoserine aminotransferase: serC (TEGAF0_17300).
(3) O-Phospho-L-serine <=> L-Serine. Reaction R00582. No gene is listed for this step.

[Polyamine biosynthesis, arginine => agmatine => putrescine => spermidine (module M00133, partly present)]
(1) L-Arginine <=> Agmatine. L-Arginine <=> Agmatine + CO2 (R00566, EC 4.1.1.19). Catalysed by arginine decarboxylase: speA (TEGAF0_06600).
(2) Agmatine <=> Putrescine. Agmatine + H2O <=> Putrescine + Urea (R01157, EC 3.5.3.11). Catalysed by agmatinase: speB (TEGAF0_03030).
(3) New starting compound: S-Adenosyl-L-methionine <=> S-Adenosylmethioninamine. Reaction R00178. No gene is listed for this step.
(4) S-Adenosylmethioninamine + Putrescine <=> Spermidine. Reaction R01920. No gene is listed for this step.

[Propanoyl-CoA metabolism, propanoyl-CoA => succinyl-CoA (module M00741, partly present)]
(1) Propanoyl-CoA <=> (S)-Methylmalonyl-CoA. Reaction R01859. No gene is listed for this step.
(2) (S)-Methylmalonyl-CoA <=> (R)-Methylmalonyl-CoA. (R)-Methylmalonyl-CoA <=> (S)-Methylmalonyl-CoA (R02765, EC 5.1.99.1). Catalysed by methylmalonyl-CoA/ethylmalonyl-CoA epimerase: TEGAF0_24610.
(3) (R)-Methylmalonyl-CoA <=> Succinyl-CoA (R00833, EC 5.4.99.2). Catalysed by methylmalonyl-CoA mutase, N-terminal domain: TEGAF0_05720; methylmalonyl-CoA mutase, C-terminal domain: TEGAF0_24810.

[Galactose degradation, Leloir pathway, galactose => alpha-D-glucose-1P (module M00632, partly present)]
(1) D-Galactose <=> alpha-D-Galactose. Reaction R10619. No gene is listed for this step.
(2) alpha-D-Galactose <=> alpha-D-Galactose 1-phosphate. ATP + alpha-D-Galactose <=> ADP + alpha-D-Galactose 1-phosphate (R01092, EC 2.7.1.6). Catalysed by galactokinase: TEGAF0_24240.
(3) alpha-D-Galactose 1-phosphate + UDP-glucose <=> UDP-alpha-D-galactose + D-Glucose 1-phosphate. Reaction R00955. No gene is listed for this step.
(4) UDP-alpha-D-galactose <=> UDP-glucose. UDP-glucose <=> UDP-alpha-D-galactose (R00291, EC 5.1.3.2). Catalysed by UDP-glucose 4-epimerase: galE (TEGAF0_15550).

[Guanine ribonucleotide degradation, GMP => Urate (module M00959, partly present)]
(1) GMP <=> Guanosine. GMP + H2O <=> Guanosine + Orthophosphate (R01227, EC 3.1.3.5). Catalysed by 5'-nucleotidase: TEGAF0_26870; 5'/3'-nucleotidase: surE (TEGAF0_11240).
(2) Guanosine <=> Guanine. Guanosine + Orthophosphate <=> Guanine + alpha-D-Ribose 1-phosphate (R02147, EC 2.4.2.1). Catalysed by purine-nucleoside phosphorylase: TEGAF0_02390.
(3) Guanine <=> Xanthine. Reaction R01676. No gene is listed for this step.
(4) Xanthine <=> Urate. Reaction R02103 or R02107. No gene is listed for this step.

[GDP-DDmanHep biosynthesis, sedoheptulose-7P => GDP-DDmanHep (module M01028, partly present)]
(1) Sedoheptulose 7-phosphate <=> D-glycero-alpha-D-manno-Heptose 7-phosphate (R09769, EC 5.3.1.28). Catalysed by D-sedoheptulose 7-phosphate isomerase: gmhA (TEGAF0_04760).
(2) D-glycero-alpha-D-manno-Heptose 7-phosphate <=> D-glycero-alpha-D-manno-Heptose 1,7-bisphosphate. D-glycero-alpha-D-manno-Heptose 7-phosphate + ATP <=> D-glycero-alpha-D-manno-Heptose 1,7-bisphosphate + ADP (R09770, EC 2.7.1.168). Catalysed by D-glycero-alpha-D-manno-heptose-7-phosphate kinase: TEGAF0_25510.
(3) D-glycero-alpha-D-manno-Heptose 1,7-bisphosphate <=> D-glycero-alpha-D-manno-Heptose 1-phosphate. Reaction R09771. No gene is listed for this step.
(4) D-glycero-alpha-D-manno-Heptose 1-phosphate <=> GDP-D-glycero-alpha-D-manno-heptose. Reaction R09772. No gene is listed for this step.

[UDP-GalNAcA biosynthesis, UDP-GlcNAc => UDP-GalNAcA (module M01036, partly present)]
(1) UDP-N-acetyl-alpha-D-glucosamine <=> UDP-N-acetyl-2-amino-2-deoxy-D-glucuronate. UDP-N-acetyl-alpha-D-glucosamine + 2 NAD+ + H2O <=> UDP-N-acetyl-2-amino-2-deoxy-D-glucuronate + 2 NADH + 2 H+ (R00421, EC 1.1.1.136). Catalysed by UDP-N-acetyl-D-glucosamine/UDP-N-acetyl-D-galactosamine dehydrogenase: wbpO (TEGAF0_25420).
(2) UDP-N-acetyl-2-amino-2-deoxy-D-glucuronate <=> UDP-N-acetyl-D-galactosaminuronic acid. Reaction R08706. No gene is listed for this step.
(3) From the substrate of step 1: UDP-N-acetyl-alpha-D-glucosamine <=> UDP-N-acetyl-D-galactosamine. Reaction R00418. No gene is listed for this step.
(4) UDP-N-acetyl-D-galactosamine <=> UDP-N-acetyl-D-galactosaminuronic acid. UDP-N-acetyl-D-galactosamine + 2 NAD+ + H2O <=> UDP-N-acetyl-D-galactosaminuronic acid + 2 NADH + 2 H+ (R06894, EC 1.1.1.-). Catalysed by UDP-N-acetyl-D-glucosamine/UDP-N-acetyl-D-galactosamine dehydrogenase: wbpO.

[Lutein biosynthesis, plants, lycopene => lutein (module M01040, partly present)]
(1) Lycopene <=> delta-Carotene. Reaction R06963. No gene is listed for this step.
(2) delta-Carotene <=> alpha-Carotene (R06962, EC 5.5.1.19). Catalysed by lycopene beta-cyclase: TEGAF0_22840.
(3) alpha-Carotene <=> Zeinoxanthin. alpha-Carotene + 2 Reduced ferredoxin + H+ + Oxygen <=> Zeinoxanthin + 2 Oxidized ferredoxin + H2O (R07530, EC 1.14.15.24). Catalysed by beta-carotene 3-hydroxylase: crtZ.
(4) Zeinoxanthin <=> Lutein. Reaction R07531. No gene is listed for this step.

[Further reactions]
- 3-Oxo-OPC8-CoA <=> OPC6-CoA. OPC6-CoA + Acetyl-CoA <=> CoA + 3-Oxo-OPC8-CoA (R07891, EC 2.3.1.16). Catalysed by acetyl-CoA acyltransferase: TEGAF0_15450.
- 3-Oxo-OPC6-CoA <=> OPC4-CoA. OPC4-CoA + Acetyl-CoA <=> CoA + 3-Oxo-OPC6-CoA (R07895, EC 2.3.1.16). Catalysed by acetyl-CoA acyltransferase: TEGAF0_15450.
- 3-Oxo-OPC4-CoA <=> (+)-7-Isojasmonic acid CoA. (+)-7-Isojasmonic acid CoA + Acetyl-CoA <=> CoA + 3-Oxo-OPC4-CoA (R07899, EC 2.3.1.16). Catalysed by acetyl-CoA acyltransferase: TEGAF0_15450.
- (2S)-Ethylmalonyl-CoA <=> (2R)-Ethylmalonyl-CoA (R09979, EC 5.1.99.1). Catalysed by methylmalonyl-CoA/ethylmalonyl-CoA epimerase: TEGAF0_24610.
- 2-Oxoglutarate <=> L-Glutamate. L-Glutamate + NADP+ + H2O <=> 2-Oxoglutarate + Ammonia + NADPH + H+ (R00248, EC 1.4.1.13, 1.4.1.3). Catalysed by glutamate dehydrogenase (NAD(P)+): TEGAF0_10960; glutamate synthase (NADPH) large chain: TEGAF0_09520; glutamate synthase (NADPH) small chain: gltD (TEGAF0_09530).
- D-Erythrose 4-phosphate + Glycerone phosphate <=> Sedoheptulose 1,7-bisphosphate. Sedoheptulose 1,7-bisphosphate <=> Glycerone phosphate + D-Erythrose 4-phosphate (R01829, EC 4.1.2.13). Catalysed by fructose-bisphosphate aldolase, class II: fba.
- 15-cis-Phytoene <=> all-trans-Phytofluene. 15-cis-Phytoene + Acceptor <=> all-trans-Phytofluene + Reduced acceptor (R09692, EC 1.3.99.28, 1.3.99.29, 1.3.99.31). Catalysed by phytoene desaturase: crtI (TEGAF0_22780).
- all-trans-Phytofluene <=> all-trans-zeta-Carotene. all-trans-Phytofluene + Acceptor <=> all-trans-zeta-Carotene + Reduced acceptor (R04787, EC 1.3.99.28, 1.3.99.29, 1.3.99.31). Catalysed by phytoene desaturase: crtI.
- all-trans-zeta-Carotene <=> all-trans-Neurosporene. all-trans-zeta-Carotene + Reduced acceptor + Oxygen <=> all-trans-Neurosporene + 2 H2O + Acceptor (R04798, EC 1.3.99.26, 1.3.99.28, 1.3.99.31). Catalysed by phytoene desaturase: crtI.
- all-trans-Neurosporene <=> Lycopene. all-trans-Neurosporene + Reduced acceptor + Oxygen <=> Lycopene + Acceptor + 2 H2O (R04800, EC 1.3.99.26, 1.3.99.31). Catalysed by phytoene desaturase: crtI.
- trans-Anhydromevalonate 5-phosphate <=> Isopentenyl phosphate. trans-Anhydromevalonate 5-phosphate <=> Isopentenyl phosphate + CO2 (R12895, EC 4.1.1.126). Catalysed by flavin prenyltransferase: TEGAF0_06030.
- Glutaryl-CoA <=> Crotonoyl-CoA. Glutaryl-CoA + Electron-transferring flavoprotein <=> Crotonoyl-CoA + Reduced electron-transferring flavoprotein + CO2 (R02488, EC 1.3.8.6). Catalysed by glutaryl-CoA dehydrogenase: gcdH (TEGAF0_06830).
- 1,4-Dihydroxy-2-naphthoyl-CoA <=> 1,4-Dihydroxy-2-naphthoate. 1,4-Dihydroxy-2-naphthoyl-CoA + H2O <=> 1,4-Dihydroxy-2-naphthoate + CoA (R07262, EC 3.1.2.28). Catalysed by 1,4-dihydroxy-2-naphthoyl-CoA hydrolase: TEGAF0_04940.
- L-2-Aminoadipate 6-semialdehyde <=> L-2-Aminoadipate (R13037). Catalysed by L-aminoadipate-semialdehyde dehydrogenase: pcd (TEGAF0_01600).
- Uridine <=> alpha-D-Ribose 1-phosphate. Uridine + Orthophosphate <=> Uracil + alpha-D-Ribose 1-phosphate (R01876, EC 2.4.2.3). Catalysed by uridine phosphorylase: udp (TEGAF0_03300).
- Thiamin monophosphate <=> Thiamin diphosphate. ATP + Thiamin monophosphate <=> ADP + Thiamin diphosphate (R00617, EC 2.7.4.16). Catalysed by thiamine-monophosphate kinase: thiL (TEGAF0_20670).
- Demethylmenaquinol <=> Menaquinol. Demethylmenaquinol + S-Adenosyl-L-methionine <=> Menaquinol + S-Adenosyl-L-homocysteine (R09736, EC 2.1.1.163). Catalysed by demethylmenaquinone methyltransferase / 2-methoxy-6-polyprenyl-1,4-benzoquinol methylase: menG (TEGAF0_23500).
- 4-Hydroxy-3-polyprenylbenzoate <=> 2-Polyprenylphenol. 2-Polyprenylphenol + CO2 <=> 4-Hydroxy-3-polyprenylbenzoate (R04985, EC 4.1.1.98). Catalysed by 4-hydroxy-3-polyprenylbenzoate decarboxylase: TEGAF0_03550; flavin prenyltransferase: TEGAF0_06030.
- 2-Methoxy-6-all-trans-polyprenyl-1,4-benzoquinol <=> 5-Methoxy-2-methyl-3-(all-trans-polyprenyl)benzene-1,4-diol. S-Adenosyl-L-methionine + 2-Methoxy-6-all-trans-polyprenyl-1,4-benzoquinol <=> S-Adenosyl-L-homocysteine + 5-Methoxy-2-methyl-3-(all-trans-polyprenyl)benzene-1,4-diol (R09737, EC 2.1.1.201). Catalysed by demethylmenaquinone methyltransferase / 2-methoxy-6-polyprenyl-1,4-benzoquinol methylase: menG.
- UDP-glucose <=> UDP-glucuronate. UDP-glucose + H2O + 2 NAD+ <=> UDP-glucuronate + 2 NADH + 2 H+ (R00286, EC 1.1.1.22). Catalysed by UDPglucose 6-dehydrogenase: ugd (TEGAF0_10880).
- Cob(II)yrinate a,c diamide <=> Adenosyl cobyrinate a,c diamide. 2 ATP + 2 Cob(II)yrinate a,c diamide + [Reduced NADPH---hemoprotein reductase] <=> 2 Triphosphate + 2 Adenosyl cobyrinate a,c diamide + [Oxidized NADPH---hemoprotein reductase] (R12184, EC 2.5.1.17). Catalysed by cob(I)alamin adenosyltransferase: TEGAF0_26570.
- Dimethylbenzimidazole <=> N1-(5-Phospho-alpha-D-ribosyl)-5,6-dimethylbenzimidazole. Nicotinate D-ribonucleotide + Dimethylbenzimidazole <=> Nicotinate + N1-(5-Phospho-alpha-D-ribosyl)-5,6-dimethylbenzimidazole + H+ (R04148, EC 2.4.2.21). Catalysed by nicotinate-nucleotide--dimethylbenzimidazole phosphoribosyltransferase: cobT (TEGAF0_22900).
- N1-(5-Phospho-alpha-D-ribosyl)-5,6-dimethylbenzimidazole <=> alpha-Ribazole. N1-(5-Phospho-alpha-D-ribosyl)-5,6-dimethylbenzimidazole + H2O <=> alpha-Ribazole + Orthophosphate (R04594, EC 3.1.3.73). Catalysed by alpha-ribazole phosphatase: gpmA (TEGAF0_22880).
- Adenosine-GDP-cobinamide + alpha-Ribazole <=> Cobamide coenzyme. Cobamide coenzyme + GMP <=> Adenosine-GDP-cobinamide + alpha-Ribazole (R05223, EC 2.7.8.26). Catalysed by adenosylcobinamide-GDP ribazoletransferase: cobS (TEGAF0_22890).
- Coproporphyrin III <=> Fe-coproporphyrin III. Fe-coproporphyrin III + 2 H+ <=> Coproporphyrin III + Fe2+ (R11329, EC 4.99.1.9). Catalysed by protoporphyrin/coproporphyrin ferrochelatase: hemH.
- 3-Hydroxy-L-kynurenine <=> 3-Hydroxyanthranilate. 3-Hydroxy-L-kynurenine + H2O <=> 3-Hydroxyanthranilate + L-Alanine (R02668, EC 3.7.1.3). Catalysed by kynureninase: kynU (TEGAF0_06850).
- (Z)-But-2-ene-1,2,3-tricarboxylate <=> (2S,3R)-3-Hydroxybutane-1,2,3-tricarboxylate. (2S,3R)-3-Hydroxybutane-1,2,3-tricarboxylate <=> (Z)-But-2-ene-1,2,3-tricarboxylate + H2O (R04425, EC 4.2.1.99). Catalysed by aconitate hydratase A / 2-methylisocitrate dehydratase: acnA.
- Isopenicillin N <=> Penicillin N (R04147, EC 5.1.1.17). Catalysed by isopenicillin-N epimerase: TEGAF0_09370.
- Oxaloacetate <=> L-Aspartate. L-Aspartate + 2-Oxoglutarate <=> Oxaloacetate + L-Glutamate (R00355, EC 2.6.1.1). Catalysed by aspartate aminotransferase: TEGAF0_05590, aspC2.
- Coenzyme M 7-mercaptoheptanoylthreonine-phosphate heterodisulfide <=> Coenzyme B + Coenzyme M. Coenzyme M 7-mercaptoheptanoylthreonine-phosphate heterodisulfide + Dihydromethanophenazine <=> Coenzyme B + Coenzyme M + Methanophenazine (R04540, EC 1.8.98.1). Catalysed by heterodisulfide reductase subunit D: TEGAF0_07040.
- Anthraniloyl-CoA <=> 2-Methylquinolin-4-ol. Anthraniloyl-CoA + 2 Malonyl-CoA <=> 2-Methylquinolin-4-ol + 3 CO2 + 3 CoA (R12049, EC 2.3.1.-). Catalysed by acyl carrier protein: acpP (TEGAF0_24580).
- Indoleglycerol phosphate <=> Indole. Indoleglycerol phosphate <=> Indole + D-Glyceraldehyde 3-phosphate (R02340, EC 4.2.1.20). Catalysed by tryptophan synthase alpha chain: trpA; tryptophan synthase beta chain: trpB.
- 3-Methyl-2-oxobutanoic acid <=> 2-Dehydropantoate. 5,10-Methylenetetrahydrofolate + 3-Methyl-2-oxobutanoic acid + H2O <=> Tetrahydrofolate + 2-Dehydropantoate (R01226, EC 2.1.2.11). Catalysed by 3-methyl-2-oxobutanoate hydroxymethyltransferase: panB (TEGAF0_08730).
- D-4'-Phosphopantothenate <=> (R)-4'-Phosphopantothenoyl-L-cysteine. CTP + D-4'-Phosphopantothenate + L-Cysteine <=> CMP + Diphosphate + (R)-4'-Phosphopantothenoyl-L-cysteine (R04231, EC 6.3.2.5). Catalysed by phosphopantothenoylcysteine decarboxylase / phosphopantothenate---cysteine ligase: TEGAF0_08710.
- (R)-4'-Phosphopantothenoyl-L-cysteine <=> Pantetheine 4'-phosphate. (R)-4'-Phosphopantothenoyl-L-cysteine <=> Pantetheine 4'-phosphate + CO2 (R03269, EC 4.1.1.36). Catalysed by phosphopantothenoylcysteine decarboxylase / phosphopantothenate---cysteine ligase: TEGAF0_08710.
- Pantetheine 4'-phosphate <=> Dephospho-CoA. ATP + Pantetheine 4'-phosphate <=> Diphosphate + Dephospho-CoA (R03035, EC 2.7.7.3). Catalysed by pantetheine-phosphate adenylyltransferase: coaD (TEGAF0_04930).
- Nitrous oxide <=> Nitrogen. Nitrogen + 2 Ferricytochrome c + H2O <=> Nitrous oxide + 2 Ferrocytochrome c + 2 H+ (R02804, EC 1.7.2.4). Catalysed by nitrous-oxide reductase: nosZ (TEGAF0_03800).
- 2,3,4,5-Tetrahydrodipicolinate <=> LL-2,6-Diaminoheptanedioate. LL-2,6-Diaminoheptanedioate + 2-Oxoglutarate <=> 2,3,4,5-Tetrahydrodipicolinate + L-Glutamate + H2O (R07613, EC 2.6.1.83). Catalysed by LL-diaminopimelate aminotransferase: aspC3 (TEGAF0_09890).
- 3-Dehydroquinate <=> 3-Dehydroshikimate. 3-Dehydroquinate <=> 3-Dehydroshikimate + H2O (R03084, EC 4.2.1.10). Catalysed by 3-dehydroquinate dehydratase II: aroQ (TEGAF0_07630).
- 5-O-(1-Carboxyvinyl)-3-phosphoshikimate <=> Chorismate. 5-O-(1-Carboxyvinyl)-3-phosphoshikimate <=> Chorismate + Orthophosphate (R01714, EC 4.2.3.5). Catalysed by chorismate synthase: aroC (TEGAF0_09830).
- Acetate <=> Acetyl-CoA. ATP + Acetate + CoA <=> AMP + Diphosphate + Acetyl-CoA (R00235, EC 6.2.1.1). Catalysed by acetyl-CoA synthetase: acsA (TEGAF0_19420).
- 5,10-Methylenetetrahydrofolate <=> 5-Methyltetrahydrofolate. 5-Methyltetrahydrofolate + NAD+ <=> 5,10-Methylenetetrahydrofolate + NADH + H+ (R07168, EC 1.5.1.54). Catalysed by methylenetetrahydrofolate reductase (NADH): TEGAF0_18890.
- 2-Oxo-3-hydroxy-4-phosphobutanoate <=> O-Phospho-4-hydroxy-L-threonine. O-Phospho-4-hydroxy-L-threonine + 2-Oxoglutarate <=> 2-Oxo-3-hydroxy-4-phosphobutanoate + L-Glutamate (R05085, EC 2.6.1.52). Catalysed by phosphoserine aminotransferase: serC.
- 3-Amino-2-oxopropyl phosphate <=> Pyridoxine phosphate. 3-Amino-2-oxopropyl phosphate + 1-Deoxy-D-xylulose 5-phosphate <=> Pyridoxine phosphate + Orthophosphate + 2 H2O (R05838, EC 2.6.99.2). Catalysed by pyridoxine 5-phosphate synthase: pdxJ (TEGAF0_03540).
- Pyridoxine phosphate <=> Pyridoxal phosphate. Pyridoxine phosphate + Oxygen <=> Hydrogen peroxide + Pyridoxal phosphate (R00278, EC 1.4.3.5). Catalysed by pyridoxamine 5'-phosphate oxidase: pdxH (TEGAF0_21660).
- IMP <=> Inosine. IMP + H2O <=> Inosine + Orthophosphate (R01126, EC 3.1.3.5). Catalysed by 5'-nucleotidase: TEGAF0_26870; 5'/3'-nucleotidase: surE.
- AMP <=> Adenosine. AMP + H2O <=> Adenosine + Orthophosphate (R00183, EC 3.1.3.5). Catalysed by 5'-nucleotidase: TEGAF0_26870; 5'/3'-nucleotidase: surE.
- Inosine <=> Hypoxanthine. Inosine + Orthophosphate <=> Hypoxanthine + alpha-D-Ribose 1-phosphate (R01863, EC 2.4.2.1). Catalysed by purine-nucleoside phosphorylase: TEGAF0_02390.
- Thiamin monophosphate <=> Thiamine. Thiamin monophosphate + H2O <=> Thiamine + Orthophosphate (R02135, EC 3.1.3.100). Catalysed by ribosome biogenesis GTPase / thiamine phosphate phosphatase: rsgA2 (TEGAF0_23510).
- 2-trans,6-trans-Farnesal <=> Farnesoic acid. 2-trans,6-trans-Farnesal + NAD+ + H2O <=> Farnesoic acid + NADH + H+ (R08146, EC 1.2.1.3). Catalysed by aldehyde dehydrogenase (NAD+): TEGAF0_18030.
- Pimeloyl-[acyl-carrier protein] <=> 8-Amino-7-oxononanoate. Pimeloyl-[acyl-carrier protein] + L-Alanine <=> 8-Amino-7-oxononanoate + Acyl-carrier protein + CO2 (R10124, EC 2.3.1.47). Catalysed by 8-amino-7-oxononanoate synthase: TEGAF0_19940.
- Pimeloyl-CoA <=> 8-Amino-7-oxononanoate. Pimeloyl-CoA + L-Alanine <=> 8-Amino-7-oxononanoate + CoA + CO2 (R03210, EC 2.3.1.47). Catalysed by 8-amino-7-oxononanoate synthase: TEGAF0_19940.
- L-Threonine <=> 2-Oxobutanoate. L-Threonine <=> 2-Oxobutanoate + Ammonia (R00996, EC 4.3.1.19). Catalysed by threonine dehydratase: ilvA (TEGAF0_17150).
- (Gal)1 (GlcNAc)2 (S)1 <=> (Gal)1 (GlcNAc)1 (S)1. G13074 + H2O <=> G01391 + N-Acetyl-D-glucosamine (R07809, EC 3.2.1.52). Catalysed by hexosaminidase: TEGAF0_04480, TEGAF0_04580.
- (Gal)1 (GlcNAc)2 (S)2 <=> (Gal)1 (GlcNAc)1 (S)1. G13073 + H2O <=> G01391 + N-Acetyl-D-glucosamine 6-sulfate (R07810, EC 3.2.1.52). Catalysed by hexosaminidase: TEGAF0_04480, TEGAF0_04580.
- 7,8-Dihydroneopterin 3'-triphosphate <=> 6-Pyruvoyltetrahydropterin. 7,8-Dihydroneopterin 3'-triphosphate <=> 6-Pyruvoyltetrahydropterin + Triphosphate (R04286, EC 4.2.3.12). Catalysed by 6-pyruvoyltetrahydropterin/6-carboxytetrahydropterin synthase: TEGAF0_24280, TEGAF0_26710, ygcM.
- Ammonia <=> L-Glutamine. ATP + L-Glutamate + Ammonia <=> ADP + Orthophosphate + L-Glutamine (R00253, EC 6.3.1.2). Catalysed by glutamine synthetase: glnA (TEGAF0_00510).
- Phosphoenolpyruvate <=> (2R)-O-Phospho-3-sulfolactate. (2R)-O-Phospho-3-sulfolactate <=> Sulfite + Phosphoenolpyruvate (R07476, EC 4.4.1.19). Catalysed by phosphosulfolactate synthase: TEGAF0_00680.
- (2R)-3-Sulfolactate <=> 3-Sulfopyruvate. (2R)-3-Sulfolactate + NAD+ <=> 3-Sulfopyruvate + NADH + H+ (R07136, EC 1.1.1.37). Catalysed by malate dehydrogenase: mdh.
- N-Acetylornithine <=> L-Ornithine. N-Acetylornithine + H2O <=> Acetate + L-Ornithine (R00669, EC 3.5.1.16). Catalysed by acetylornithine deacetylase: TEGAF0_16420.
- Sedoheptulose 7-phosphate <=> D-glycero-beta-D-manno-Heptose 7-phosphate (R05645, EC 5.3.1.28). Catalysed by D-sedoheptulose 7-phosphate isomerase: gmhA.
- ADP-D-glycero-beta-D-manno-heptose <=> ADP-L-glycero-beta-D-manno-heptose (R05176, EC 5.1.3.20). Catalysed by ADP-L-glycero-D-manno-heptose 6-epimerase: hldD (TEGAF0_00590).
- L-Tyrosine <=> 3-(4-Hydroxyphenyl)pyruvate. L-Tyrosine + 2-Oxoglutarate <=> 3-(4-Hydroxyphenyl)pyruvate + L-Glutamate (R00734, EC 2.6.1.1, 2.6.1.9). Catalysed by aspartate aminotransferase: TEGAF0_05590, aspC2; histidinol-phosphate aminotransferase: hisC.
- 3-(4-Hydroxyphenyl)pyruvate <=> Homogentisate. 3-(4-Hydroxyphenyl)pyruvate + Oxygen <=> Homogentisate + CO2 (R02521, EC 1.13.11.27). Catalysed by 4-hydroxyphenylpyruvate dioxygenase: hppD (TEGAF0_04060).
- Homogentisate <=> 4-Maleylacetoacetate. Homogentisate + Oxygen <=> 4-Maleylacetoacetate (R02519, EC 1.13.11.5). Catalysed by homogentisate 1,2-dioxygenase: hmgA (TEGAF0_07730).
- Dephospho-CoA <=> CoA. ATP + Dephospho-CoA <=> ADP + CoA (R00130, EC 2.7.1.24). Catalysed by dephospho-CoA kinase: coaE (TEGAF0_05610).
- GTP <=> (8S)-3',8-Cyclo-7,8-dihydroguanosine 5'-triphosphate. GTP + S-Adenosyl-L-methionine + Reduced acceptor <=> (8S)-3',8-Cyclo-7,8-dihydroguanosine 5'-triphosphate + 5'-Deoxyadenosine + L-Methionine + Acceptor (R09394, EC 4.1.99.22). Catalysed by GTP 3',8-cyclase: moaA (TEGAF0_12200).
- L-Serine <=> Pyruvate. L-Serine <=> Pyruvate + Ammonia (R00220, EC 4.3.1.17, 4.3.1.19). Catalysed by L-serine dehydratase: sdaA (TEGAF0_05570); threonine dehydratase: ilvA.
- 3-Aminopropanal <=> beta-Alanine. 3-Aminopropanal + NAD+ + H2O <=> beta-Alanine + NADH + H+ (R00904, EC 1.2.1.3). Catalysed by aldehyde dehydrogenase (NAD+): TEGAF0_18030.
- L-Glutamate + L-Cysteine <=> gamma-L-Glutamyl-L-cysteine. ATP + L-Glutamate + L-Cysteine <=> ADP + Orthophosphate + gamma-L-Glutamyl-L-cysteine (R00894, EC 6.3.2.2). Catalysed by glutamate---cysteine ligase / carboxylate-amine ligase: TEGAF0_07840.
- UDP-2-acetamido-2-deoxy-alpha-D-ribo-hex-3-uluronate <=> UDP-2-acetamido-3-amino-2,3-dideoxy-alpha-D-glucuronate. UDP-2-acetamido-2-deoxy-alpha-D-ribo-hex-3-uluronate + L-Glutamate <=> UDP-2-acetamido-3-amino-2,3-dideoxy-alpha-D-glucuronate + 2-Oxoglutarate (R10141, EC 2.6.1.98). Catalysed by UDP-2-acetamido-2-deoxy-ribo-hexuluronate aminotransferase: porR (TEGAF0_10890).
- 1D-myo-Inositol 3-phosphate <=> myo-Inositol. 1D-myo-Inositol 3-phosphate + H2O <=> myo-Inositol + Orthophosphate (R01187, EC 3.1.3.25). Catalysed by myo-inositol-1(or 4)-monophosphatase: hisN (TEGAF0_20680).
- N4-Acetylaminobutanal <=> 4-Acetamidobutanoate. N4-Acetylaminobutanal + NAD+ + H2O <=> 4-Acetamidobutanoate + NADH + H+ (R05050, EC 1.2.1.3). Catalysed by aldehyde dehydrogenase (NAD+): TEGAF0_18030.
- (S)-Malate <=> Pyruvate + CO2. (S)-Malate + NADP+ <=> Pyruvate + CO2 + NADPH + H+ (R00216, EC 1.1.1.40). Catalysed by malate dehydrogenase (oxaloacetate-decarboxylating)(NADP+): maeB (TEGAF0_12290).
- L-Ornithine <=> L-Glutamate 5-semialdehyde. L-Ornithine + 2-Oxoglutarate <=> L-Glutamate 5-semialdehyde + L-Glutamate (R00667, EC 2.6.1.13). Catalysed by ornithine--oxo-acid transaminase: rocD (TEGAF0_03490).
- Canthaxanthin <=> Phoenicoxanthin. Canthaxanthin + 2 Reduced ferredoxin + H+ + Oxygen <=> Phoenicoxanthin + 2 Oxidized ferredoxin + H2O (R07568, EC 1.14.15.24). Catalysed by beta-carotene 3-hydroxylase: crtZ.
- Phoenicoxanthin <=> Astaxanthin. Phoenicoxanthin + 2 Reduced ferredoxin + H+ + Oxygen <=> Astaxanthin + 2 Oxidized ferredoxin + H2O (R07572, EC 1.14.15.24). Catalysed by beta-carotene 3-hydroxylase: crtZ.
- Phosphatidylserine <=> Phosphatidylethanolamine. Phosphatidylserine <=> Phosphatidylethanolamine + CO2 (R02055, EC 4.1.1.65). Catalysed by phosphatidylserine decarboxylase: psd (TEGAF0_17970).
- L-Arogenate <=> L-Phenylalanine. L-Arogenate <=> L-Phenylalanine + H2O + CO2 (R00691, EC 4.2.1.51). Catalysed by prephenate dehydratase: pheA.
- Starch <=> D-Glucose 1-phosphate. Starch + Orthophosphate <=> Amylose + D-Glucose 1-phosphate (R02111, EC 2.4.1.1). Catalysed by glycogen phosphorylase: TEGAF0_06020; 4-alpha-glucanotransferase: TEGAF0_03240; pullulanase: TEGAF0_12660.
- Hexadecanoic acid <=> Palmitoyl-CoA. ATP + Hexadecanoic acid + CoA <=> AMP + Palmitoyl-CoA + Diphosphate (R01280, EC 6.2.1.3). Catalysed by long-chain-fatty-acid---CoA ligase: fadD (TEGAF0_17270), TEGAF0_20820.
